Alanine and aspartate metabolism in Enterococcus faecium UAA1025
Subsystem of AGORA2 Enterococcus faecium UAA1025, a genome-scale metabolic model of Enterococcus faecium UAA1025, version 2.01. It holds 6 reactions and 8 genes.

reaction | equation | compartment | EC | gene rule | PMID
Alanine Racemase | L-alanine <=> D-alanine | cytosol | 5.1.1.1 | 1158551.3.230.peg | -
D-alanine--D-alanine ligase (EC 6.3.2.4) | 2 D-alanine + ATP => ADP + D-Alanyl-D-alanine + H+ + phosphate | cytosol | 6.3.2.4 | - | -
Argininosuccinate Lyase | N(omega)-(L-Arginino)succinate <=> L-arginine + Fumarate | cytosol | 4.3.2.1 | 1158551.3.1758_25.peg | -
Asparagine Synthase (Glutamine-Hydrolysing) | L-aspartate + ATP + L-glutamine + H2O => AMP + L-asparagine + L-glutamate + H+ + Diphosphate | cytosol | 6.3.5.4 | 1158551.3.1243_11.peg | -
L-Asparagine Amidohydrolase / Cyanoamino Acid Metabolism / Nitrogen Metabolism Ec:3.5.1.1 Ec:3.5.1.38 | L-asparagine + H2O => L-aspartate + Ammonium | cytosol | 3.5.1.38 | 1158551.3.2266_15.peg | -
Aspartate Transaminase | 2-Oxoglutarate + L-aspartate <=> L-glutamate + Oxaloacetate | cytosol | 2.6.1.1 | 1158551.3.1982.peg or 1158551.3.2150.peg or 1158551.3.2618.peg or 1158551.3.821.peg | -

Genes: 1158551.3.230.peg, 1158551.3.1758_25.peg, 1158551.3.1243_11.peg, 1158551.3.1982.peg, 1158551.3.2150.peg, 1158551.3.2618.peg, 1158551.3.821.peg, 1158551.3.2266_15.peg